Geraniol degradation in Bacteroides dorei CL02T12C06
Subsystem of AGORA2 Bacteroides dorei CL02T12C06, a genome-scale metabolic model of Bacteroides dorei CL02T12C06, version 2.01. It holds 3 reactions and 6 genes.

reaction | equation | compartment | EC | gene rule | PMID
GDPDPL: geranyl-diphosphate diphosphate-lyase [(3R)-linalool-forming] | Geranyl diphosphate + H2O ⇌ (3R)-Linalool + Diphosphate | cytosol | - | WP_004295275.1 or HMPREF1064_RS21195 | -
GRNLOR: geranial:NAD+ oxidoreductase | H2O + NAD+ + trans-Citral ⇌ Geranic acid + 2 H+ + NADH | cytosol | - | WP_007845942.1 or HMPREF1064_RS14770 | -
HMPGCOAAL: 3-hydroxy-3-(4-methylpent-3-en-1-yl)glutaryl-CoA acetate-lyase | 3-Hydroxy-3-(4-methylpent-3-en-1-yl)glutaryl-CoA ⇌ 7-Methyl-3-oxo-6-octenoyl-CoA + Acetate | cytosol | - | HMPREF1064_RS13315 or WP_005839718.1 | -